518636.100 (emmamglass/ProbioticsAndWomensHealth): Pentose phosphate pathway
Organism: [Clostridium] asparagiforme DSM 15981
22 reactions and 87 genes.
The model file names no subsystems; reactions are grouped by the subsystem or pathway that their identifiers have in BiGG, VMH, KEGG or MetaCyc, so a group may be only a fragment of its pathway.
Gene identifiers with a prefix, such as pcib:F9282_09580, appear to be sequence matches in KEGG and can belong to other species.

- D-Ribose + ATP <-> ribose-5-phosphate + ADP + H+ in the cytosol. Ribokinase (EC 2.7.1.15), encoded by pcib:F9282_09580 or psyo:PB01_01465 or rgn:RGna_12265 or pbut:DTO10_04285 or phau:PH4a_17015 or svi:Svir_18020 or rah:Rahaq_3574 or ddc:Dd586_3831 or myl:C3E77_13250 or csh:Closa_3281 or ols:Olsu_1407 or lacy:A4V08_14465 or pvl:AOB99_08105 or sera:Ser39006_001455 or acj:ACAM_0007 or anr:Ana3638_09175 or ova:OBV_02180 or mbj:KQ51_01759 or gim:F1728_10475 or rgn:RGna_06885.
- ribose-5-phosphate <-> D-Ribulose5-phosphate in the cytosol. 5-phosphoribose isomerase (EC 5.3.1.6), encoded by lacy:A4V08_18995 or cbol:CGC65_25815 or sde:Sde_0612 or fpe:Ferpe_1229 or pcay:FRD00_24375.
- NADP + 6-Phospho-D-gluconate <-> NADPH + CO2 + D-Ribulose5-phosphate in the cytosol. Phosphogluconate Dehydrogenase (Decarboxylating) (EC 1.1.1.351, 1.1.1.44), encoded by mkr:MKOR_00050 or snu:SPNA45_01674 or cbol:CGC65_02870.
- D-Ribulose5-phosphate <-> D-Xylulose5-phosphate in the cytosol. Erythrose-4-Phosphate Epimerase (EC 5.1.3.1), encoded by bprs:CK3_28620 or sgp:SpiGrapes_1426 or cbol:CGC65_03740.
- D-Xylulose5-phosphate + alpha-D-Ribose 5-phosphate <-> Sedoheptulose7-phosphate + Glyceraldehyde3-phosphate in the cytosol. Transketolase (EC 2.2.1.1), encoded by lacy:A4V08_28600 or byl:A4V09_16565 or lacy:A4V08_21465 or lacy:A4V08_28595 or lacy:A4V08_18865 or lgo:JCM16774_0254 or ova:OBV_37260 or cbol:CGC65_21940 or str:Sterm_1467 or byl:A4V09_01625 or lacy:A4V08_21475 or ova:OBV_37250 or apv:Apar_0129 or lacy:A4V08_18870.
- D-Xylulose5-phosphate + D-Erythrose4-phosphate <-> Glyceraldehyde3-phosphate + 6-O-phosphonato-beta-D-fructofuranose in the cytosol. D-Fructose 6-phosphate:D-glyceraldehyde-3-phosphate glycolaldehyde transferase (EC 2.2.1.1), encoded by lacy:A4V08_28600 or byl:A4V09_16565 or lacy:A4V08_21465 or lacy:A4V08_28595 or lacy:A4V08_18865 or lgo:JCM16774_0254 or ova:OBV_37260 or cbol:CGC65_21940 or str:Sterm_1467 or byl:A4V09_01625 or lacy:A4V08_21475 or ova:OBV_37250 or apv:Apar_0129 or lacy:A4V08_18870.
- 2-Keto-3-deoxy-6-phosphogluconate <-> Pyruvate + Glyceraldehyde3-phosphate in the cytosol. 2-Dehydro-3-Deoxy-D-Gluconate-6-Phosphate D-Glyceraldehyde-3-Phosphate-Lyase (EC 4.1.2.-, 4.1.2.14), encoded by cbol:CGC65_09800 or anr:Ana3638_15250 or fnc:HMPREF0946_01349 or lacy:A4V08_04880.
- deoxyribose-5-phosphate <-> Acetaldehyde + Glyceraldehyde3-phosphate in the cytosol. 2-Deoxy-D-Ribose-5-Phosphate Acetaldehyde-Lyase (D-Glyceraldehyde-3-Phosphate-Forming) (EC 4.1.2.4), encoded by tey:GLW17_04625 or bprl:CL2_22970 or hsd:SD1D_0586 or tid:Thein_0176 or rgn:RGna_07670 or pbv:AR543_12545.
- Glyceraldehyde3-phosphate + Sedoheptulose7-phosphate <-> D-fructose-6-phosphate + D-Erythrose4-phosphate in the cytosol. Transaldolase (EC 2.2.1.2), encoded by marr:BKP56_12735 or cbol:CGC65_28985.
- D-arabino-6-Phospho-hex-3-ulose <-> 6-O-phosphonato-beta-D-fructofuranose in the cytosol. D-Arabino-Hex-3-Ulose-6-Phosphate Isomerase (EC 5.3.1.27), encoded by gli:GLN3_03385 or rob:CK5_18960.
- ATP + ribose-5-phosphate <-> AMP + H+ + PRPP in the cytosol. 5-phosphoribose pyrophosphorylase (EC 2.7.6.1), encoded by cbol:CGC65_13950 or cbol:CGC65_04535.
- Ribose 1-phosphate <-> alpha-D-Ribose 5-phosphate in the cytosol. Phosphoglucomutase (EC 5.4.2.2, 5.4.2.7), encoded by ppd:Ppro_2017 or lacy:A4V08_21280 or cbv:U729_273 or salx:SALLE_v1c03860 or lacy:A4V08_21515.
- ATP + Glycerate <-> ADP + H+ + 2-Phospho-D-glycerate in the cytosol. ATP:(R)-glycerate 2-phosphotransferase (EC 2.7.1.-, 2.7.1.165, 2.7.1.31), encoded by acac:EYQ97_13655 or caer:CSV91_07250.
- NADP + beta-D-Glucose <-> NADPH + H+ + Gluconolactone in the cytosol. beta-D-Glucose:NADP+ 1-oxoreductase (EC 1.1.1.119, 1.1.1.47), encoded by pko:PKOR_12785 or smon:AWR27_07535 or aht:ANTHELSMS3_05110 or plw:D5F53_02035.
- Gluconolactone + H2O <-> GLCN + H+ in the cytosol. D-Glucono-1,5-lactone lactonohydrolase (EC 3.1.1.17), encoded by mbat:BN1208_0411 or gmr:GmarT_39380 or gim:F1728_26430.
- GLCN -> 2-keto-3-deoxygluconate + H2O in the cytosol. D-Gluconate Hydro-Lyase (2-Dehydro-3-Deoxy-D-Gluconate-Forming) (EC 4.2.1.140, 4.2.1.39), encoded by pprt:ET464_05675.
- ATP + 2-keto-3-deoxygluconate <-> 2-Dehydro-3-deoxy-D-galactonate 6-phosphate + ADP + H+ in the cytosol. ATP:2-dehydro-3-deoxy-D-gluconate 6-phosphotransferase (EC 2.7.1.45), encoded by llp:GH975_03455 or sulz:C1J03_17390 or anr:Ana3638_15255 or cbol:CGC65_17555 or lacy:A4V08_04875.
- NAD + beta-D-Glucose <-> NADH + H+ + Gluconolactone in the cytosol. beta-D-Glucose:NAD+ 1-oxoreductase (EC 1.1.1.118, 1.1.1.47), encoded by pko:PKOR_12785 or smon:AWR27_07535 or aht:ANTHELSMS3_05110 or plw:D5F53_02035.
- deoxyribose-1-phosphate <-> deoxyribose-5-phosphate in the cytosol. 2-Deoxy-D-ribose 1-phosphate 1,5-phosphomutase (EC 5.4.2.7), encoded by cbv:U729_273.
- deoxyribose-5-phosphate + ADP + H+ <-> Thyminose + ATP in the cytosol. Deoxyribokinase (EC 2.7.1.15), encoded by pcib:F9282_09580 or psyo:PB01_01465 or rgn:RGna_12265 or pbut:DTO10_04285 or phau:PH4a_17015 or svi:Svir_18020 or rah:Rahaq_3574 or ddc:Dd586_3831 or myl:C3E77_13250 or csh:Closa_3281 or ols:Olsu_1407 or lacy:A4V08_14465 or pvl:AOB99_08105 or sera:Ser39006_001455 or acj:ACAM_0007 or anr:Ana3638_09175 or ova:OBV_02180 or mbj:KQ51_01759 or gim:F1728_10475 or rgn:RGna_06885.
- NADP + beta-D-Glucose 6-phosphate <-> NADPH + H+ + 6-phospho-D-glucono-1-5-lactone in the cytosol. 6-phosphoglucose dehydrogenase (EC 1.1.1.49), encoded by cbol:CGC65_02865.
- 6-phospho-D-glucono-1-5-lactone + H2O <-> 6-Phospho-D-gluconate + H+ in the cytosol. 6-Phosphogluconolactonase (EC 3.1.1.31), encoded by cbol:CGC65_02875 or rhoz:GXP67_26420 or lacy:A4V08_18985 or fne:FSDG_00809 or scc:Spico_0154.